One subsystem of SRR9206479.asm1 (Gibbons-Lab/2021_microbiome_course_data), a genome-scale metabolic model of an organism or community that the file does not name: 16 reactions and 21 genes.
The model file names no subsystems; reactions are grouped by the subsystem or pathway that their identifiers have in BiGG, VMH, KEGG or MetaCyc, so a group may be only a fragment of its pathway.

reaction | equation | compartment | EC | gene rule | PMID
Aspartate kinase | L-Aspartate + ATP <=> 4-Phospho-L-aspartate + ADP | cytosol | 2.7.2.4 | k141_31_128 or k141_45_410 | -
Aspartate-semialdehyde dehydrogenase | L-Aspartate 4-semialdehyde + NADP+ + Phosphate <=> 4-Phospho-L-aspartate + H+ + NADPH | cytosol | 1.2.1.11 | k141_45_421 | -
L-allo-threonine dehydrogenase | L-Allo-threonine + NADP+ <=> L-2-Amino-3-oxobutanoate + H+ + NADPH | cytosol | 1.1.1.381 | k141_29_65 | -
Homoserine dehydrogenase (NADPH) | L-Homoserine + NADP+ <=> L-Aspartate 4-semialdehyde + H+ + NADPH | cytosol | 1.1.1.3 | k141_31_128 or k141_45_410 | -
Dihydrodipicolinate synthase | L-Aspartate 4-semialdehyde + Pyruvate => 2,3-Dihydrodipicolinate + 2 H2O + H+ | cytosol | - | k141_41_161 | -
Dihydrodipicolinate reductase (NADPH) | 2,3-Dihydrodipicolinate + H+ + NADPH => NADP+ + 2,3,4,5-Tetrahydrodipicolinate | cytosol | 1.3.1.26 | k141_31_177 | -
Tetrahydrodipicolinate succinylase | H2O + Succinyl-CoA + 2,3,4,5-Tetrahydrodipicolinate => CoA + N-Succinyl-2-L-amino-6-oxoheptanedioate | cytosol | 2.3.1.117 | k141_45_408 or k141_47_18 | -
Succinyldiaminopimelate transaminase | 2-Oxoglutarate + N-Succinyl-LL-2,6-diaminoheptanedioate <=> L-Glutamate + N-Succinyl-2-L-amino-6-oxoheptanedioate | cytosol | 2.6.1.17 | k141_29_147 or k141_31_160 or k141_41_30 or k141_45_142 or k141_47_40 | -
Homoserine kinase | ATP + L-Homoserine => ADP + H+ + O-Phospho-L-homoserine | cytosol | 2.7.1.39 | k141_39_30 | -
Threonine synthase | H2O + O-Phospho-L-homoserine => Phosphate + L-Threonine | cytosol | 4.2.3.1 | k141_39_29 or k141_47_11 | -
Threonine aldolase | L-Threonine => Acetaldehyde + Glycine | cytosol | 4.1.2.48, 4.1.2.5 | k141_47_58 | -
Phospho-L-threonine phosphatase (periplasmic) | H2O + L-Threonine O-3-phosphate => Phosphate + L-Threonine | periplasm | 3.1.3 | k141_70_4 | -
Succinyl-diaminopimelate desuccinylase | H2O + N-Succinyl-LL-2,6-diaminoheptanedioate => LL-2,6-Diaminoheptanedioate + Succinate | cytosol | 3.5.1.18 | k141_31_20 | -
Diaminopimelate epimerase | LL-2,6-Diaminoheptanedioate <=> Meso-2,6-Diaminoheptanedioate | cytosol | 5.1.1.7 | k141_60_53 | -
Diaminopimelate decarboxylase | Meso-2,6-Diaminoheptanedioate + H+ => CO2 + L-Lysine | cytosol | 4.1.1.20 | k141_31_70 | -
L-allo-Threonine Aldolase | L-Allo-threonine => Acetaldehyde + Glycine | cytosol | - | k141_47_58 | -

Subsystem: Threonine and Lysine Metabolism